A KEGG organism pathway
Organism: Francisella sp. LA112445 (Prokaryotes > Bacteria > other Gammaproteobacteria > Francisella)
Projected from a reference pathway through KEGG orthologs, so not all of it need apply to this organism.

[Reactions]
Stearoyl-CoA => Oleoyl-CoA. Stearoyl-CoA + 2 Ferrocytochrome b5 + Oxygen + 2 H+ <=> Oleoyl-CoA + 2 Ferricytochrome b5 + 2 H2O (R02222, EC 1.14.19.1). Catalysed by stearoyl-CoA desaturase (Delta-9 desaturase): FIP56_02545, FIP56_08955.
Palmitoyl-CoA => Palmitoleoyl-CoA. Palmitoyl-CoA + 2 Ferrocytochrome b5 + Oxygen + 2 H+ <=> Palmitoleoyl-CoA + 2 Ferricytochrome b5 + 2 H2O (R12173, EC 1.14.19.1). Catalysed by stearoyl-CoA desaturase (Delta-9 desaturase): FIP56_02545, FIP56_08955.

The pathway described above: Biosynthesis of unsaturated fatty acids - Francisella sp. LA112445
KEGG pathway frl01040
Class: Metabolism > Lipid metabolism
